Cationic antimicrobial peptide (CAMP) resistance - Campylobacter jejuni 4031
KEGG pathway cjx01503
Organism: Campylobacter jejuni 4031 (Prokaryotes > Bacteria > Campylobacterota > Campylobacter)
Genes are placed on KEGG's reference pathway by orthology. The organism may not use every step.
Only part of this genome's gene assignments is listed here.
Class: Human Diseases > Drug resistance: antimicrobial

Cationic antimicrobial peptides (CAMPs) play an important role in host defense against microbial infection and are key components of the innate immune response. These are found among all classes of life ranging from prokaryotes to humans. In addition to the natural peptides, thousands of synthetic variants have been produced. CAMPs weaken the integrity of the bacterial inner and outer membranes and subsequently kill bacterial cells. On the other hand, bacteria have developed a number of mechanisms against CAMPs. These resistance mechanisms include decreased affinity to CAMPs by substitution of anionic cell surface constituents with cationic molecules; biosynthesis and crosslinking of cell envelope components; external trapping mechanisms that bind or neutralize the CAMPs by direct secretion of proteins, or the release of CAMPs binding molecules from the host cell surface; membrane efflux pumps; and production of peptidases.

Interactions and regulation (reference wiring, genes placed by orthology)
* BN867_02520 [lpxA] activates KDO2-lipid A.

Genes
* BN867_02520: Acyl-[acyl-carrier-protein]--UDP-N-acetylglucosamine O-acyltransferase [K00677; EC 2.3.1.129]
* BN867_12630: N-acetylmuramoyl-L-alanine amidase [K01448; EC 3.5.1.28]
* BN867_10200: Membrane fusion protein of RND family multidrug efflux pump [K03585]
* BN867_02310: membrane protein [K03760; EC 2.7.8.43]
* BN867_12210: HtrA protease/chaperone protein / Serine protease (Protease DO) [K04771; EC 3.4.21.107]
